Methylglyoxal Metabolism in Escherichia coli (genome 562.29093)
Subsystem of BiGGr 562_29093, a genome-scale metabolic model of Escherichia coli (genome 562.29093). It holds 9 reactions and 11 genes.
The model file names no subsystems; reactions are grouped by the subsystem or pathway that their identifiers have in BiGG, VMH, KEGG or MetaCyc, so a group may be only a fragment of its pathway.

- glycerone phosphate(2-) => methylglyoxal + hydrogenphosphate in the cytosol. methylglyoxal synthase (EC 4.2.3.3), encoded by ALAOHMFO_04981. Rhea 17937.
- glutathionate(1-) + methylglyoxal => (R)-S-lactoylglutathionate(1-) in the cytosol. lactoylglutathione lyase (EC 4.4.1.5), encoded by ALAOHMFO_00151. Rhea 19069.
- water + (R)-S-lactoylglutathionate(1-) => glutathionate(1-) + hydron + (R)-lactate in the cytosol. hydroxyacylglutathione hydrolase (EC 3.1.2.6), encoded by ALAOHMFO_04156. Rhea 25245.
- hydron + methylglyoxal + NADPH(4-) => hydroxyacetone + NADP(3-) in the cytosol. aldose reductase (methylglyoxal) (EC 1.1.1, 1.1.1.-), encoded by ALAOHMFO_02256 or ALAOHMFO_04151 or ALAOHMFO_00012 or ALAOHMFO_02246 or ALAOHMFO_04261. Rhea 27986.
- hydron + methylglyoxal + NADPH(4-) => (S)-lactaldehyde + NADP(3-) in the cytosol. L-Lactaldehyde:NADP+ 1-oxidoreductase (EC 1.1.1.283, 1.2.1.49), no gene assigned. Rhea 21748.
- hydron + methylglyoxal + NADH(2-) => (R)-lactaldehyde + NAD(1-) in the cytosol. D-Lactaldehyde:NAD+ 1-oxidoreductase (EC 1.1.1.78, 1.1.1.79), encoded by ALAOHMFO_03317. Rhea 24528.
- hydron + methylglyoxal + NADH(2-) => hydroxyacetone + NAD(1-) in the cytosol. aldose reductase (methylglyoxal) (nadh), encoded by ALAOHMFO_00023. Rhea 35615.
- water + methylglyoxal => hydron + (R)-lactate in the cytosol. glyoxalase III (EC 4.2.1.130), encoded by ALAOHMFO_05318. Rhea 27754.
- ammonioacetone + water + dioxygen => hydrogen peroxide + methylglyoxal + ammonium in the cytosol. Aminoacetone:oxygen oxidoreductase(deaminating)(flavin-containing) (EC 1.4.3.21, 1.4.3.4, 1.4.3.6), no gene assigned. Rhea 28186.